# Biosynthesis of secondary metabolites - Campylobacter jejuni subsp. jejuni IA3902 (part 2 of 2)
KEGG pathway cji01110
Organism: Campylobacter jejuni subsp. jejuni IA3902 (Prokaryotes > Bacteria > Campylobacterota > Campylobacter)
Projected from a reference pathway through KEGG orthologs, so not all of it need apply to this organism.

[Further reactions]
  Phenylpyruvate <=> L-Phenylalanine. L-Phenylalanine + 2-Oxoglutarate <=> Phenylpyruvate + L-Glutamate (R00694, EC 2.6.1.1, 2.6.1.9). Catalysed by aspartate aminotransferase: aspB (CJSA_0718); histidinol-phosphate aminotransferase: hisC.
  L-Arogenate <=> L-Phenylalanine. L-Arogenate <=> L-Phenylalanine + H2O + CO2 (R00691, EC 4.2.1.51). Catalysed by chorismate mutase / prephenate dehydratase: pheA.
  trans,trans-Farnesyl diphosphate <=> di-trans,poly-cis-Undecaprenyl diphosphate. trans,trans-Farnesyl diphosphate + 8 Isopentenyl diphosphate <=> di-trans,poly-cis-Undecaprenyl diphosphate + 8 Diphosphate (R06447, EC 2.5.1.31). Catalysed by undecaprenyl diphosphate synthase: uppS (CJSA_0779).
  trans,trans-Farnesyl diphosphate <=> all-trans-Octaprenyl diphosphate. trans,trans-Farnesyl diphosphate + 5 Isopentenyl diphosphate <=> all-trans-Octaprenyl diphosphate + 5 Diphosphate (R09248, EC 2.5.1.90). Catalysed by octaprenyl-diphosphate synthase: CJSA_0508.
  Acyl-carrier protein + Malonyl-CoA <=> Malonyl-[acyl-carrier protein]. Malonyl-CoA + Acyl-carrier protein <=> CoA + Malonyl-[acyl-carrier protein] (R01626, EC 2.3.1.39). Catalysed by [acyl-carrier-protein] S-malonyltransferase: fabD (CJSA_0107).
  Acetyl-CoA <=> Malonyl-CoA. ATP + Acetyl-CoA + HCO3- <=> ADP + Orthophosphate + Malonyl-CoA (R00742, EC 6.4.1.2). Catalysed by acetyl-CoA carboxylase, biotin carboxylase subunit: accC (CJSA_1228); acetyl-CoA carboxylase carboxyl transferase subunit alpha: aacA (CJSA_0415); acetyl-CoA carboxylase carboxyl transferase subunit beta: accD (CJSA_0118); acetyl-CoA carboxylase biotin carboxyl carrier protein: accB (CJSA_1229).
  Acetate <=> Acetyl-CoA. ATP + Acetate + CoA <=> AMP + Diphosphate + Acetyl-CoA (R00235, EC 6.2.1.1). Catalysed by acetyl-CoA synthetase: acs (CJSA_1453).
  Malonyl-CoA <=> Dodecanoyl-[acyl-carrier protein]. Malonyl-CoA + Acetyl-CoA <=> Dodecanoyl-[acyl-carrier protein] (R11671). Catalysed by 3-oxoacyl-[acyl-carrier protein] reductase: fabG (CJSA_0407); enoyl-[acyl-carrier protein] reductase I: fabI (CJSA_1331); [acyl-carrier-protein] S-malonyltransferase: fabD.
  L-Aspartate <=> Oxaloacetate. L-Aspartate + 2-Oxoglutarate <=> Oxaloacetate + L-Glutamate (R00355, EC 2.6.1.1). Catalysed by aspartate aminotransferase: aspB.
  Oxaloacetate <=> Phosphoenolpyruvate. ATP + Oxaloacetate <=> ADP + Phosphoenolpyruvate + CO2 (R00341, EC 4.1.1.49). Catalysed by phosphoenolpyruvate carboxykinase (ATP): pckA (CJSA_0877).
  Pyruvate <=> Phosphoenolpyruvate. ATP + Pyruvate <=> ADP + Phosphoenolpyruvate (R00200, EC 2.7.1.40). Catalysed by pyruvate kinase: pyk (CJSA_0365).
  Pyruvate <=> Acetyl-CoA. 2 Reduced ferredoxin + Acetyl-CoA + CO2 + 2 H+ <=> 2 Oxidized ferredoxin + Pyruvate + CoA (R01196, EC 1.2.7.1, 1.2.7.11). Catalysed by 2-oxoglutarate/2-oxoacid ferredoxin oxidoreductase subunit alpha: oorA (CJSA_0503); 2-oxoglutarate/2-oxoacid ferredoxin oxidoreductase subunit beta: oorB (CJSA_0504); pyruvate-ferredoxin/flavodoxin oxidoreductase: CJSA_1399.
  4-Coumarate <=> 4-Hydroxystyrene. 4-Coumarate <=> 4-Hydroxystyrene + CO2 (R02952, EC 4.1.1.102). Catalysed by flavin prenyltransferase: CJSA_0724.
  L-Tyrosine <=> 3-(4-Hydroxyphenyl)pyruvate. L-Tyrosine + 2-Oxoglutarate <=> 3-(4-Hydroxyphenyl)pyruvate + L-Glutamate (R00734, EC 2.6.1.1, 2.6.1.9). Catalysed by aspartate aminotransferase: aspB; histidinol-phosphate aminotransferase: hisC.
  Dimethylallyl diphosphate <=> tRNA containing 6-isopentenyladenosine. Dimethylallyl diphosphate + tRNA adenine <=> Diphosphate + tRNA containing 6-isopentenyladenosine (R01122, EC 2.5.1.75). Catalysed by tRNA dimethylallyltransferase: miaA (CJSA_0156).
  Dimethylallyl diphosphate <=> 1-Hydroxy-2-methyl-2-butenyl 4-diphosphate. Dimethylallyl diphosphate + 2 Oxidized ferredoxin + H2O <=> 1-Hydroxy-2-methyl-2-butenyl 4-diphosphate + 2 Reduced ferredoxin + 2 H+ (R08210, EC 1.17.7.4). Catalysed by 4-hydroxy-3-methylbut-2-en-1-yl diphosphate reductase: ispH.
  Chorismate <=> 3-[(1-Carboxyvinyl)oxy]benzoate. Chorismate <=> 3-[(1-Carboxyvinyl)oxy]benzoate + H2O (R10666, EC 4.2.1.151). Catalysed by chorismate dehydratase: CJSA_1223.
  3-[(1-Carboxyvinyl)oxy]benzoate <=> 6-Amino-6-deoxyfutalosine. S-Adenosyl-L-methionine + 3-[(1-Carboxyvinyl)oxy]benzoate + H2O <=> 6-Amino-6-deoxyfutalosine + L-Methionine + HCO3- (R10667, EC 2.5.1.120). Catalysed by aminodeoxyfutalosine synthase: CJSA_1302.
  6-Amino-6-deoxyfutalosine <=> Dehypoxanthine futalosine. 6-Amino-6-deoxyfutalosine + H2O <=> Dehypoxanthine futalosine + Adenine (R10668, EC 3.2.2.30). Catalysed by adenosylhomocysteine/aminodeoxyfutalosine nucleosidase: mtnA (CJSA_0108).
  Dehypoxanthine futalosine <=> Cyclic dehypoxanthine futalosine. Dehypoxanthine futalosine + S-Adenosyl-L-methionine <=> Cyclic dehypoxanthine futalosine + 5'-Deoxyadenosine + L-Methionine (R08588, EC 1.21.98.1). Catalysed by cyclic dehypoxanthinyl futalosine synthase: CJSA_0432.
  Cyclic dehypoxanthine futalosine <=> 1,4-Dihydroxy-6-naphthoate. Cyclic dehypoxanthine futalosine <=> 1,4-Dihydroxy-6-naphthoate + Glycerone (R08589, EC 4.1.99.29). Catalysed by 5,8-dihydroxy-2-naphthoate synthase: CJSA_1585.
  6-Amino-6-deoxyfutalosine <=> Futalosine. 6-Amino-6-deoxyfutalosine + H2O <=> Futalosine + Ammonia (R10695, EC 3.5.4.40). Catalysed by aminodeoxyfutalosine deaminase: CJSA_0061.
  2-Oxoglutarate <=> Succinyl-CoA. 2 Reduced ferredoxin + Succinyl-CoA + CO2 + 2 H+ <=> 2 Oxidized ferredoxin + 2-Oxoglutarate + CoA (R01197, EC 1.2.7.11, 1.2.7.3). Catalysed by 2-oxoglutarate/2-oxoacid ferredoxin oxidoreductase subunit alpha: oorA; 2-oxoglutarate/2-oxoacid ferredoxin oxidoreductase subunit beta: oorB; 2-oxoglutarate ferredoxin oxidoreductase subunit delta: oorD (CJSA_0502); 2-oxoglutarate ferredoxin oxidoreductase subunit gamma: oorC (CJSA_0505).
  L-Glutamate <=> 2-Oxoglutarate. 2 L-Glutamate + NADP+ <=> L-Glutamine + 2-Oxoglutarate + NADPH + H+ (R00114, EC 1.4.1.13). Catalysed by glutamate synthase (NADPH) large chain: gltB (CJSA_0007); glutamate synthase (NADPH) small chain: gltD (CJSA_0009).
  L-Glutamate <=> L-Glutamyl 5-phosphate. ATP + L-Glutamate <=> ADP + L-Glutamyl 5-phosphate (R00239, EC 2.7.2.11). Catalysed by glutamate 5-kinase: proB (CJSA_0088).
  L-Glutamate <=> N-Acetyl-L-glutamate. Acetyl-CoA + L-Glutamate <=> CoA + N-Acetyl-L-glutamate (R00259, EC 2.3.1.1). Catalysed by N-acetylglutamate synthase: CJSA_0202.
  N-Acetyl-L-glutamate <=> N-Acetyl-L-glutamate 5-phosphate. ATP + N-Acetyl-L-glutamate <=> ADP + N-Acetyl-L-glutamate 5-phosphate (R02649, EC 2.7.2.8). Catalysed by acetylglutamate kinase: argB (CJSA_0203).
  Uroporphyrinogen I <=> Coproporphyrinogen I. Uroporphyrinogen I <=> Coproporphyrinogen I + 4 CO2 (R04972, EC 4.1.1.37). Catalysed by uroporphyrinogen decarboxylase: hemE.
  Heme <=> Biliverdin-IX-delta. Heme + 3 Reduced acceptor + 3 Oxygen <=> Biliverdin-IX-delta + CO + Fe2+ + 3 Acceptor + 3 H2O (R11816, EC 1.14.99.58). Catalysed by heme oxygenase (biliverdin-IX-beta and delta-forming): CJSA_1525.
  3-Phospho-D-glycerate <=> 3-Phospho-D-glyceroyl phosphate. ATP + 3-Phospho-D-glycerate <=> ADP + 3-Phospho-D-glyceroyl phosphate (R01512, EC 2.7.2.3). Catalysed by phosphoglycerate kinase: pgk (CJSA_1333).
  3-Phospho-D-glycerate <=> 3-Phosphonooxypyruvate. 3-Phospho-D-glycerate + NAD+ <=> 3-Phosphonooxypyruvate + NADH + H+ (R01513, EC 1.1.1.95). Catalysed by D-3-phosphoglycerate dehydrogenase / 2-oxoglutarate reductase: serA (CJSA_0837).
  L-Serine <=> Pyruvate. L-Serine <=> Pyruvate + Ammonia (R00220, EC 4.3.1.17, 4.3.1.19). Catalysed by L-serine dehydratase: sdaA (CJSA_1536); threonine dehydratase: ilvA (CJSA_0783).
  L-Serine <=> O-Phospho-L-serine. O-Phospho-L-serine + H2O <=> L-Serine + Orthophosphate (R00582, EC 3.1.3.3). Catalysed by phosphoserine phosphatase: serB (CJSA_0258).
  O-Phospho-L-serine <=> 3-Phosphonooxypyruvate. O-Phospho-L-serine + 2-Oxoglutarate <=> 3-Phosphonooxypyruvate + L-Glutamate (R04173, EC 2.6.1.52). Catalysed by phosphoserine aminotransferase: serC (CJSA_0300).
  L-Cystathionine <=> L-Homocysteine. L-Cystathionine + H2O <=> L-Homocysteine + Ammonia + Pyruvate (R01286, EC 4.4.1.13). Catalysed by cysteine-S-conjugate beta-lyase: metC (CJSA_1325).
  2-(2'-Methylthio)ethylmalic acid <=> 3-(2'-Methylthio)ethylmalic acid (R08620, EC 4.2.1.170). Catalysed by 3-isopropylmalate/(R)-2-methylmalate dehydratase large subunit: leuC.
  2-Oxo-5-methylthiopentanoic acid <=> Homomethionine. 2-Oxo-5-methylthiopentanoic acid + L-Amino acid <=> Homomethionine + 2-Oxo acid (R08622, EC 2.6.1.-). Catalysed by branched-chain amino acid aminotransferase: ilvE.
  L-Homocysteine <=> L-Methionine. 5-Methyltetrahydropteroyltri-L-glutamate + L-Homocysteine <=> Tetrahydropteroyltri-L-glutamate + L-Methionine (R04405, EC 2.1.1.14). Catalysed by 5-methyltetrahydropteroyltriglutamate--homocysteine methyltransferase: metE (CJSA_1139).
  2-Phospho-D-glycerate <=> Phosphoenolpyruvate. 2-Phospho-D-glycerate <=> Phosphoenolpyruvate + H2O (R00658, EC 4.2.1.11). Catalysed by enolase 1/2/3: eno (CJSA_1583).
  2-Phospho-D-glycerate <=> 3-Phospho-D-glycerate (R01518, EC 5.4.2.12). Catalysed by 2,3-bisphosphoglycerate-independent phosphoglycerate mutase: pgm (CJSA_0406).
  Ammonia <=> L-Glutamine. L-Glutamine + H2O <=> L-Glutamate + Ammonia (R00256, EC 3.5.1.2, 6.3.5.5). Catalysed by carbamoyl-phosphate synthase large subunit: carB; carbamoyl-phosphate synthase small subunit: carA; phosphoribosylformylglycinamidine synthase subunit PurQ / glutaminase: purQ (CJSA_0484).
  L-Proline <=> (S)-1-Pyrroline-5-carboxylate. L-Proline + NAD+ <=> (S)-1-Pyrroline-5-carboxylate + NADH + H+ (R01248, EC 1.5.1.2). Catalysed by pyrroline-5-carboxylate reductase: proC (CJSA_1018).
  L-Proline <=> (S)-1-Pyrroline-5-carboxylate. L-Proline + NADP+ <=> (S)-1-Pyrroline-5-carboxylate + NADPH + H+ (R01251, EC 1.5.1.2). Catalysed by pyrroline-5-carboxylate reductase: proC.
  L-Proline <=> (S)-1-Pyrroline-5-carboxylate. L-Proline + Quinone <=> (S)-1-Pyrroline-5-carboxylate + Hydroquinone (R01253, EC 1.5.5.2). Catalysed by RHH-type transcriptional regulator, proline utilization regulon repressor / proline dehydrogenase / delta 1-pyrroline-5-carboxylate dehydrogenase: putA (CJSA_1425).
  CDP-diacylglycerol <=> Phosphatidylserine. CDP-diacylglycerol + L-Serine <=> CMP + Phosphatidylserine (R01800, EC 2.7.8.8). Catalysed by CDP-diacylglycerol---serine O-phosphatidyltransferase: pssA (CJSA_1056).
  Phosphatidylserine <=> Phosphatidylethanolamine. Phosphatidylserine <=> Phosphatidylethanolamine + CO2 (R02055, EC 4.1.1.65). Catalysed by phosphatidylserine decarboxylase: psd (CJSA_0802), CJSA_1057.
  Phosphatidate <=> CDP-diacylglycerol. CTP + Phosphatidate <=> Diphosphate + CDP-diacylglycerol (R01799, EC 2.7.7.41). Catalysed by phosphatidate cytidylyltransferase: cdsA (CJSA_1282).
  Phosphatidate <=> 1-Acyl-sn-glycerol 3-phosphate. Phosphatidate + CoA <=> 1-Acyl-sn-glycerol 3-phosphate + Acyl-CoA (R02241, EC 2.3.1.51). Catalysed by 1-acyl-sn-glycerol-3-phosphate acyltransferase: plsC (CJSA_0486).
  1,2-Diacyl-sn-glycerol <=> Phosphatidate. ATP + 1,2-Diacyl-sn-glycerol <=> ADP + Phosphatidate (R02240, EC 2.7.1.107). Catalysed by diacylglycerol kinase (ATP): dgkA (CJSA_0234).
  Phosphatidylcholine <=> (9Z,12Z,15Z)-Octadecatrienoic acid. Phosphatidylcholine + H2O <=> 1-Acyl-sn-glycero-3-phosphocholine + (9Z,12Z,15Z)-Octadecatrienoic acid (R07859, EC 3.1.1.4). Catalysed by phospholipase A1/A2: pldA (CJSA_1286).
  Phosphatidylcholine <=> (9Z,12Z,15Z)-Octadecatrienoic acid. Phosphatidylcholine + H2O <=> 2-Acyl-sn-glycero-3-phosphocholine + (9Z,12Z,15Z)-Octadecatrienoic acid (R07860, EC 3.1.1.32). Catalysed by phospholipase A1/A2: pldA.
  ADP <=> ATP. ATP + NDP <=> ADP + Nucleoside triphosphate (R00331, EC 2.7.4.6). Catalysed by nucleoside-diphosphate kinase: ndk (CJSA_0306).
  L-Glutamate 5-semialdehyde <=> L-Glutamyl 5-phosphate. L-Glutamate 5-semialdehyde + Orthophosphate + NADP+ <=> L-Glutamyl 5-phosphate + NADPH + H+ (R03313, EC 1.2.1.41). Catalysed by glutamate-5-semialdehyde dehydrogenase: proA (CJSA_0525).
  N-Acetyl-L-glutamate 5-semialdehyde <=> N-Acetyl-L-glutamate 5-phosphate. N-Acetyl-L-glutamate 5-semialdehyde + Orthophosphate + NADP+ <=> N-Acetyl-L-glutamate 5-phosphate + NADPH + H+ (R03443, EC 1.2.1.38). Catalysed by N-acetyl-gamma-glutamyl-phosphate reductase: argC (CJSA_0201).
  sn-Glycerol 3-phosphate <=> Glycerone phosphate. sn-Glycerol 3-phosphate + NAD+ <=> Glycerone phosphate + NADH + H+ (R00842, EC 1.1.1.94). Catalysed by glycerol-3-phosphate dehydrogenase (NAD(P)+): gpsA (CJSA_1134).
  sn-Glycerol 3-phosphate <=> Glycerone phosphate. sn-Glycerol 3-phosphate + NADP+ <=> Glycerone phosphate + NADPH + H+ (R00844, EC 1.1.1.94). Catalysed by glycerol-3-phosphate dehydrogenase (NAD(P)+): gpsA.
  sn-Glycerol 3-phosphate <=> 1-Acyl-sn-glycerol 3-phosphate. Acyl phosphate + sn-Glycerol 3-phosphate <=> 1-Acyl-sn-glycerol 3-phosphate + Orthophosphate (R12241, EC 2.3.1.275). Catalysed by acyl phosphate:glycerol-3-phosphate acyltransferase: CJSA_0331.
  D-Ribulose 5-phosphate <=> D-Xylulose 5-phosphate (R01529, EC 5.1.3.1). Catalysed by ribulose-phosphate 3-epimerase: rpe (CJSA_0421).
  2-Polyprenyl-6-methoxy-1,4-benzoquinone <=> 2-Polyprenyl-3-methyl-6-methoxy-1,4-benzoquinone. 2-Polyprenyl-6-methoxy-1,4-benzoquinone + S-Adenosyl-L-methionine <=> 2-Polyprenyl-3-methyl-6-methoxy-1,4-benzoquinone + S-Adenosyl-L-homocysteine (R08774). Catalysed by demethylmenaquinone methyltransferase / 2-methoxy-6-polyprenyl-1,4-benzoquinol methylase: ubiE.
  D-Fructose 1,6-bisphosphate <=> Glycerone phosphate + D-Glyceraldehyde 3-phosphate (R01068, EC 4.1.2.13). Catalysed by fructose-bisphosphate aldolase, class II: fba (CJSA_0565).
  D-Glyceraldehyde 3-phosphate <=> Glycerone phosphate (R01015, EC 5.3.1.1). Catalysed by triosephosphate isomerase (TIM): tpiA (CJSA_1332).
  D-Glyceraldehyde 3-phosphate <=> 3-Phospho-D-glyceroyl phosphate. D-Glyceraldehyde 3-phosphate + Orthophosphate + NAD+ <=> 3-Phospho-D-glyceroyl phosphate + NADH + H+ (R01061, EC 1.2.1.12). Catalysed by glyceraldehyde 3-phosphate dehydrogenase (phosphorylating): gapA (CJSA_1334).
  D-Glyceraldehyde 3-phosphate + D-Fructose 6-phosphate <=> D-Erythrose 4-phosphate + D-Xylulose 5-phosphate. D-Fructose 6-phosphate + D-Glyceraldehyde 3-phosphate <=> D-Erythrose 4-phosphate + D-Xylulose 5-phosphate (R01067, EC 2.2.1.1). Catalysed by transketolase: tkt (CJSA_1557).
  D-Glyceraldehyde 3-phosphate + Sedoheptulose 7-phosphate <=> D-Xylulose 5-phosphate + D-Ribose 5-phosphate. Sedoheptulose 7-phosphate + D-Glyceraldehyde 3-phosphate <=> D-Ribose 5-phosphate + D-Xylulose 5-phosphate (R01641, EC 2.2.1.1). Catalysed by transketolase: tkt.
  D-Ribose 5-phosphate <=> 5-Phospho-alpha-D-ribose 1-diphosphate. ATP + D-Ribose 5-phosphate <=> AMP + 5-Phospho-alpha-D-ribose 1-diphosphate (R01049, EC 2.7.6.1). Catalysed by ribose-phosphate pyrophosphokinase: prsA (CJSA_0863).
  D-Ribose 5-phosphate <=> D-Ribulose 5-phosphate (R01056, EC 5.3.1.6). Catalysed by ribose 5-phosphate isomerase B: rpiB (CJSA_0870).
  D-Glyceraldehyde 3-phosphate + Sedoheptulose 7-phosphate <=> D-Erythrose 4-phosphate + D-Fructose 6-phosphate. Sedoheptulose 7-phosphate + D-Glyceraldehyde 3-phosphate <=> D-Erythrose 4-phosphate + D-Fructose 6-phosphate (R08575, EC 2.2.1.2). Catalysed by transaldolase: tal (CJSA_0257).
  D-Fructose 6-phosphate <=> D-Fructose 1,6-bisphosphate. D-Fructose 1,6-bisphosphate + H2O <=> D-Fructose 6-phosphate + Orthophosphate (R00762, EC 3.1.3.11). Catalysed by fructose-1,6-bisphosphatase I: fbp (CJSA_0795).
  Indole <=> L-Tryptophan. L-Serine + Indole <=> L-Tryptophan + H2O (R00674, EC 4.2.1.20). Catalysed by tryptophan synthase alpha chain: trpA; tryptophan synthase beta chain: trpB.
  L-Arginine <=> Agmatine. L-Arginine <=> Agmatine + CO2 (R00566, EC 4.1.1.19). Catalysed by arginine decarboxylase: speE (CJSA_0720).
  Agmatine <=> N-Carbamoylputrescine. Agmatine + H2O <=> N-Carbamoylputrescine + Ammonia (R01416, EC 3.5.3.12). Catalysed by agmatine deiminase: CJSA_0894.
  Agmatine <=> N1-[(S)-3-amino-3-carboxypropyl]agmatine. N1-[(S)-3-amino-3-carboxypropyl]agmatine + NADP+ + H2O <=> Agmatine + L-Aspartate 4-semialdehyde + NADPH + H+ (R13291, EC 1.5.1.55). Catalysed by carboxyaminopropylagmatine dehydrogenase: CJSA_0162.
  N1-[(S)-3-amino-3-carboxypropyl]agmatine <=> N1-(3-Aminopropyl)agmatine. N1-[(S)-3-amino-3-carboxypropyl]agmatine <=> N1-(3-Aminopropyl)agmatine + CO2 (R13284, EC 4.1.1.127). Catalysed by carboxyaminopropylagmatine decarboxylase: nspC (CJSA_1436).
  Prephenate <=> 3-(4-Hydroxyphenyl)pyruvate. Prephenate + NAD+ <=> 3-(4-Hydroxyphenyl)pyruvate + CO2 + NADH + H+ (R01728, EC 1.3.1.12). Catalysed by prephenate dehydrogenase: tyrA (CJSA_0121).
  Isocitrate <=> Oxalosuccinate. Isocitrate + NADP+ <=> Oxalosuccinate + NADPH + H+ (R01899, EC 1.1.1.42). Catalysed by isocitrate dehydrogenase: icd (CJSA_0498).
  Oxalosuccinate <=> 2-Oxoglutarate. Oxalosuccinate <=> 2-Oxoglutarate + CO2 (R00268, EC 1.1.1.42). Catalysed by isocitrate dehydrogenase: icd.
  (S)-Malate <=> Oxaloacetate. (S)-Malate + Quinone <=> Oxaloacetate + Hydroquinone (R00361, EC 1.1.5.4). Catalysed by malate dehydrogenase (quinone): mqo (CJSA_0366).
  (S)-Malate <=> Fumarate. (S)-Malate <=> Fumarate + H2O (R01082, EC 4.2.1.2). Catalysed by fumarate hydratase, class II: fumC (CJSA_1298).
  D-Glucose 1-phosphate <=> alpha-D-Glucose 6-phosphate (R00959, EC 5.4.2.2). Catalysed by phosphomannomutase / phosphoglucomutase: algC.
  alpha-D-Glucose 6-phosphate <=> beta-D-Glucose 6-phosphate (R02739, EC 5.3.1.9). Catalysed by glucose-6-phosphate isomerase: pgi (CJSA_1451).
  alpha-D-Glucose 6-phosphate <=> beta-D-Fructose 6-phosphate (R02740, EC 5.3.1.9). Catalysed by glucose-6-phosphate isomerase: pgi.
  alpha-D-Glucose 6-phosphate <=> D-Fructose 6-phosphate (R13199, EC 5.3.1.9). Catalysed by glucose-6-phosphate isomerase: pgi.
  D-Glucose 1-phosphate <=> D-Glucose 6-phosphate (R08639, EC 5.4.2.2). Catalysed by phosphomannomutase / phosphoglucomutase: algC.
  D-Glucose 6-phosphate <=> D-Fructose 6-phosphate (R00771, EC 5.3.1.9). Catalysed by glucose-6-phosphate isomerase: pgi.
  1D-myo-Inositol 3-phosphate <=> myo-Inositol. 1D-myo-Inositol 3-phosphate + H2O <=> myo-Inositol + Orthophosphate (R01187, EC 3.1.3.25). Catalysed by myo-inositol-1(or 4)-monophosphatase: CJSA_0119.
  Succinate <=> Succinyl-CoA. ATP + Succinate + CoA <=> ADP + Orthophosphate + Succinyl-CoA (R00405, EC 6.2.1.5). Catalysed by succinyl-CoA synthetase alpha subunit: sucD (CJSA_0501); succinyl-CoA synthetase beta subunit: sucC (CJSA_0500).
  Succinate <=> Fumarate. Quinone + Succinate <=> Hydroquinone + Fumarate (R02164, EC 1.3.5.1). Catalysed by succinate dehydrogenase flavoprotein subunit: frdA (CJSA_0382); succinate dehydrogenase iron-sulfur subunit: sdhB (CJSA_0410); succinate dehydrogenase cytochrome b subunit: sdhB (CJSA_0411); succinate dehydrogenase iron-sulfur subunit: frdB (CJSA_0383); succinate dehydrogenase subunit C: frdC (CJSA_0381).
  L-Threonine <=> 2-Oxobutanoate. L-Threonine <=> 2-Oxobutanoate + Ammonia (R00996, EC 4.3.1.19). Catalysed by threonine dehydratase: ilvA.
  Fe-coproporphyrin III <=> Coproporphyrin III. Fe-coproporphyrin III + 2 H+ <=> Coproporphyrin III + Fe2+ (R11329, EC 4.99.1.9). Catalysed by protoporphyrin/coproporphyrin ferrochelatase: hemH.
  Aminofructose 6-phosphate <=> Iminoerythrose 4-phosphate. Aminofructose 6-phosphate + D-Ribose 5-phosphate <=> Iminoerythrose 4-phosphate + Sedoheptulose 7-phosphate (R06590, EC 2.2.1.1). Catalysed by transketolase: tkt.
  AMP <=> ADP. ATP + AMP <=> 2 ADP (R00127, EC 2.7.4.3). Catalysed by adenylate kinase: adk (CJSA_0606).
  IMP <=> 1-(5'-Phosphoribosyl)-5-formamido-4-imidazolecarboxamide. IMP + H2O <=> 1-(5'-Phosphoribosyl)-5-formamido-4-imidazolecarboxamide (R01127, EC 3.5.4.10). Catalysed by phosphoribosylaminoimidazolecarboxamide formyltransferase / IMP cyclohydrolase: purH (CJSA_0898).
  IMP <=> Xanthosine 5'-phosphate. IMP + NAD+ + H2O <=> Xanthosine 5'-phosphate + NADH + H+ (R01130, EC 1.1.1.205). Catalysed by IMP dehydrogenase: guaB (CJSA_1001).
  Xanthosine 5'-phosphate <=> Xanthine. Xanthosine 5'-phosphate + Diphosphate <=> Xanthine + 5-Phospho-alpha-D-ribose 1-diphosphate (R02142, EC 2.4.2.22). Catalysed by xanthine phosphoribosyltransferase: CJSA_1304.
  Xanthosine 5'-phosphate <=> Xanthosine. Xanthosine 5'-phosphate + H2O <=> Xanthosine + Orthophosphate (R02719, EC 3.1.3.5). Catalysed by 5'/3'-nucleotidase: surE (CJSA_0267).
  L-Asparagine <=> L-Aspartate. L-Asparagine + H2O <=> L-Aspartate + Ammonia (R00485, EC 3.5.1.1). Catalysed by L-asparaginase: ansA (CJSA_0029).
  Sulfate <=> Adenylyl sulfate. ATP + Sulfate <=> Diphosphate + Adenylyl sulfate (R00529, EC 2.7.7.4). Catalysed by sulfate adenylyltransferase: CJSA_1521.
  (S)-Lactate <=> Pyruvate. (S)-Lactate + NAD+ <=> Pyruvate + NADH + H+ (R00703, EC 1.1.1.27). Catalysed by L-lactate dehydrogenase: ldh (CJSA_1105).
  Ethanol <=> Acetaldehyde. Ethanol + NADP+ <=> Acetaldehyde + NADPH + H+ (R00746, EC 1.1.1.2). Catalysed by alcohol dehydrogenase (NADP+): CJSA_1464.
  5-Phosphoribosylamine <=> 5-Phospho-alpha-D-ribose 1-diphosphate. 5-Phosphoribosylamine + Diphosphate + L-Glutamate <=> L-Glutamine + 5-Phospho-alpha-D-ribose 1-diphosphate + H2O (R01072, EC 2.4.2.14). Catalysed by amidophosphoribosyltransferase: purF (CJSA_0186).
  L-Leucine <=> 4-Methyl-2-oxopentanoate. L-Leucine + 2-Oxoglutarate <=> 4-Methyl-2-oxopentanoate + L-Glutamate (R01090, EC 2.6.1.42). Catalysed by branched-chain amino acid aminotransferase: ilvE.
  Apo-[acyl-carrier protein] <=> Acyl-carrier protein. CoA + Apo-[acyl-carrier protein] <=> Adenosine 3',5'-bisphosphate + Acyl-carrier protein (R01625, EC 2.7.8.7). Catalysed by holo-[acyl-carrier protein] synthase: acpS (CJSA_1340).
  N-Acetylornithine <=> N-Acetyl-L-glutamate 5-semialdehyde. N-Acetylornithine + 2-Oxoglutarate <=> N-Acetyl-L-glutamate 5-semialdehyde + L-Glutamate (R02283, EC 2.6.1.11). Catalysed by acetylornithine/N-succinyldiaminopimelate aminotransferase: argD (CJSA_0204).
  5-Phosphoribosylamine <=> 5'-Phosphoribosylglycinamide. ATP + 5-Phosphoribosylamine + Glycine <=> ADP + Orthophosphate + 5'-Phosphoribosylglycinamide (R04144, EC 6.3.4.13). Catalysed by phosphoribosylamine---glycine ligase: purD (CJSA_1189).
  5'-Phosphoribosylglycinamide <=> 5'-Phosphoribosyl-N-formylglycinamide. 10-Formyltetrahydrofolate + 5'-Phosphoribosylglycinamide <=> Tetrahydrofolate + 5'-Phosphoribosyl-N-formylglycinamide (R04325, EC 2.1.2.2). Catalysed by phosphoribosylglycinamide formyltransferase 1: purN (CJSA_0177).
  5'-Phosphoribosyl-N-formylglycinamide <=> 2-(Formamido)-N1-(5'-phosphoribosyl)acetamidine. ATP + 5'-Phosphoribosyl-N-formylglycinamide + L-Glutamine + H2O <=> ADP + Orthophosphate + 2-(Formamido)-N1-(5'-phosphoribosyl)acetamidine + L-Glutamate (R04463, EC 6.3.5.3). Catalysed by phosphoribosylformylglycinamidine synthase subunit PurS: purS (CJSA_0483); phosphoribosylformylglycinamidine synthase subunit PurQ / glutaminase: purQ; phosphoribosylformylglycinamidine synthase subunit PurL: purL (CJSA_0900).
  2-(Formamido)-N1-(5'-phosphoribosyl)acetamidine <=> Aminoimidazole ribotide. ATP + 2-(Formamido)-N1-(5'-phosphoribosyl)acetamidine <=> ADP + Orthophosphate + Aminoimidazole ribotide (R04208, EC 6.3.3.1). Catalysed by phosphoribosylformylglycinamidine cyclo-ligase: purM (CJSA_1445).
  5-Carboxyamino-1-(5-phospho-D-ribosyl)imidazole <=> 1-(5-Phospho-D-ribosyl)-5-amino-4-imidazolecarboxylate (R07405, EC 5.4.99.18). Catalysed by 5-(carboxyamino)imidazole ribonucleotide mutase: purE (CJSA_0666).
  1-(5-Phospho-D-ribosyl)-5-amino-4-imidazolecarboxylate <=> 1-(5'-Phosphoribosyl)-5-amino-4-(N-succinocarboxamide)-imidazole. ATP + 1-(5-Phospho-D-ribosyl)-5-amino-4-imidazolecarboxylate + L-Aspartate <=> ADP + Orthophosphate + 1-(5'-Phosphoribosyl)-5-amino-4-(N-succinocarboxamide)-imidazole (R04591, EC 6.3.2.6). Catalysed by phosphoribosylaminoimidazole-succinocarboxamide synthase: purC (CJSA_0482).
  1-(5'-Phosphoribosyl)-5-amino-4-(N-succinocarboxamide)-imidazole <=> 1-(5'-Phosphoribosyl)-5-amino-4-imidazolecarboxamide. 1-(5'-Phosphoribosyl)-5-amino-4-(N-succinocarboxamide)-imidazole <=> Fumarate + 1-(5'-Phosphoribosyl)-5-amino-4-imidazolecarboxamide (R04559, EC 4.3.2.2). Catalysed by adenylosuccinate lyase: purB (CJSA_0023).
  1-(5'-Phosphoribosyl)-5-amino-4-imidazolecarboxamide <=> 1-(5'-Phosphoribosyl)-5-formamido-4-imidazolecarboxamide. 10-Formyltetrahydrofolate + 1-(5'-Phosphoribosyl)-5-amino-4-imidazolecarboxamide <=> Tetrahydrofolate + 1-(5'-Phosphoribosyl)-5-formamido-4-imidazolecarboxamide (R04560, EC 2.1.2.3). Catalysed by phosphoribosylaminoimidazolecarboxamide formyltransferase / IMP cyclohydrolase: purH.
  2-Octaprenyl-6-methoxy-1,4-benzoquinone <=> 2-Octaprenyl-3-methyl-6-methoxy-1,4-benzoquinone. 2-Octaprenyl-6-methoxy-1,4-benzoquinone + S-Adenosyl-L-methionine <=> 2-Octaprenyl-3-methyl-6-methoxy-1,4-benzoquinone + S-Adenosyl-L-homocysteine (R04990). Catalysed by demethylmenaquinone methyltransferase / 2-methoxy-6-polyprenyl-1,4-benzoquinol methylase: ubiE.
  UDP-glucose <=> D-Glucose 1-phosphate. UTP + D-Glucose 1-phosphate <=> Diphosphate + UDP-glucose (R00289, EC 2.7.7.9). Catalysed by UTP--glucose-1-phosphate uridylyltransferase: galU (CJSA_1452).

[Other genes on the map]
  plsX (CJSA_0303): putative glycerol-3-phosphate acyltransferase PlsX [K03621; EC 2.3.1.274]
  CJSA_0892: carbon-nitrogen family hydrolase [K12251; EC 3.5.1.53]

[Modules complete in this genome]
  Valine/isoleucine biosynthesis, pyruvate => valine / 2-oxobutanoate => isoleucine (M00019)
  Cysteine biosynthesis, serine => cysteine (M00021)
  Shikimate pathway, phosphoenolpyruvate + erythrose-4P => chorismate (M00022)
  Tryptophan biosynthesis, chorismate => tryptophan (M00023)
  Histidine biosynthesis, PRPP => histidine (M00026)
  Threonine biosynthesis, aspartate => homoserine => threonine (M00018)
  Heme biosynthesis, plants and bacteria, glutamate => heme (M00121)
  Leucine biosynthesis, 2-oxoisovalerate => 2-oxoisocaproate (M00432)
